One subsystem of AGORA2 Staphylococcus epidermidis VCU028, a genome-scale metabolic model of Staphylococcus epidermidis VCU028, version 2.01: 177 reactions and 67 genes (part 2 of 2).

90. isohexadecanoyl-1-acylglycerol-3-phosphate O-acyltransferase, EC 2.3.1.51
   1-isohexadecanoyl-sn-glycerol 3-phosphate (14-methyl-pentadecanoyl, iso-C16) + fa6coa,Iso-C16:0 CoA Isohexadecanoyl-CoA → Coenzyme A + proton + 1,2-diisohexadecanoyl-sn-glycerol 3-phosphate (14-methyl-pentadecanoyl, iso-C16)  (cytosol)
   Genes: SEVCU028_RS09365 or EQW00_RS05675
   MetaNetX MNXR28676

91. isohexadecanoyl-phosphatidate cytidylyltransferase, EC 2.7.7.41
   CTP + proton + 1,2-diisohexadecanoyl-sn-glycerol 3-phosphate (14-methyl-pentadecanoyl, iso-C16) → CDP-1,2-diisohexadecanoylglycerol (14-methyl-pentadecanoyl, iso-C16) + Diphosphate  (cytosol)
   Genes: EQW00_RS07940 or SEVCU028_RS07110
   MetaNetX MNXR80506

92. isohexadecanoyl-CDPdiacylglycerolsn-glycerol-3-phosphate 3-phosphatidyltransferase, EC 2.7.8.5
   CDP-1,2-diisohexadecanoylglycerol (14-methyl-pentadecanoyl, iso-C16) + Glycerol 3-phosphate → CMP + proton + Phosphatidylglycerophosphate (14-methylpentadecanoyl, iso-C16)  (cytosol)
   Genes: SEVCU028_RS07215 or WP_002439546.1
   MetaNetX MNXR28721

93. isoheptadecanoyl-glycerol-3-phosphate O-acyltransferase, EC 2.3.1.15
   Glycerol 3-phosphate + fa11coa, Iso-C17:0 CoA Isoheptadecanoyl-CoA → 1-isoheptadecanoyl-sn-glycerol 3-phosphate (15-methyl-hexadecanoyl, iso-C17) + Coenzyme A  (cytosol)
   Genes: plsY or (SEVCU028_RS06180 and SEVCU028_RS06955)
   MetaNetX MNXR28662

94. isoheptadecanoyl-1-acylglycerol-3-phosphate O-acyltransferase, EC 2.3.1.51
   1-isoheptadecanoyl-sn-glycerol 3-phosphate (15-methyl-hexadecanoyl, iso-C17) + fa11coa, Iso-C17:0 CoA Isoheptadecanoyl-CoA → Coenzyme A + 1,2-diisoheptadecanoyl-sn-glycerol 3-phosphate (15-methyl-hexadecanoyl, iso-C17)  (cytosol)
   Genes: SEVCU028_RS09365 or EQW00_RS05675
   MetaNetX MNXR28672

95. isoheptadecanoyl-phosphatidate cytidylyltransferase, EC 2.7.7.41
   CTP + proton + 1,2-diisoheptadecanoyl-sn-glycerol 3-phosphate (15-methyl-hexadecanoyl, iso-C17) → CDP-1,2-diisoheptadecanoylglycerol (15-methyl-hexadecanoyl, iso-C17) + Diphosphate  (cytosol)
   Genes: EQW00_RS07940 or SEVCU028_RS07110
   MetaNetX MNXR80501

96. isoheptadecanoyl-CDPdiacylglycerolsn-glycerol-3-phosphate 3-phosphatidyltransferase, EC 2.7.8.5
   CDP-1,2-diisoheptadecanoylglycerol (15-methyl-hexadecanoyl, iso-C17) + Glycerol 3-phosphate → CMP + proton + Phosphatidylglycerophosphate (15-methyl-hexadecanoyl, iso-C17)  (cytosol)
   Genes: WP_002439546.1 or SEVCU028_RS07215
   MetaNetX MNXR28716

97. isoheptadecanoyl-Phosphatidylglycerophosphate phosphohydrolase, EC 3.1.3.27
   Water + Phosphatidylglycerophosphate (15-methyl-hexadecanoyl, iso-C17) → Phosphatidylglycerol (15-methyl-hexadecanoyl, iso-C17) + hydrogenphosphate  (cytosol)
   MetaNetX MNXR28722

98. isoheptadecanoyl-CDPdiacylglycerol-serine O-phosphatidyltransferase, EC 2.7.8.8
   CDP-1,2-diisoheptadecanoylglycerol (15-methyl-hexadecanoyl, iso-C17) + L-serine → CMP + proton + Phosphatidylserine (15-methyl-hexadecanoyl, iso-C17)  (cytosol)
   MetaNetX MNXR28683

99. isoheptadecanoyl-phosphatidylserine decarboxylase, EC 4.1.1.65
   proton + Phosphatidylserine (15-methyl-hexadecanoyl, iso-C17) → Carbon dioxide + Phosphatidylethanolamine (15-methyl-hexadecanoyl, iso-C17)  (cytosol)
   MetaNetX MNXR28689

100. isoheptadecanoyl-phosphatidic acid phosphatase, EC 3.1.3.4
   Water + 1,2-diisoheptadecanoyl-sn-glycerol 3-phosphate (15-methyl-hexadecanoyl, iso-C17) → 1,2-Diisoheptadecanoyl-sn-glycerol + hydrogenphosphate  (cytosol)
   MetaNetX MNXR28695

101. isoheptadecanoyl-Diacylglycerol kinase, EC 2.7.1.107
   1,2-Diisoheptadecanoyl-sn-glycerol + ATP → ADP + proton + 1,2-diisoheptadecanoyl-sn-glycerol 3-phosphate (15-methyl-hexadecanoyl, iso-C17)  (cytosol)
   Genes: SEVCU028_RS10055 or WP_002440082.1 or WP_001830377.1
   MetaNetX MNXR28710

102. glycerol-3-phosphate cytidylyltransferase, EC 2.7.7.39
   CTP + Glycerol 3-phosphate + proton → CDPglycerol + Diphosphate  (cytosol)
   Genes: tagD or SEVCU028_RS02070
   MetaNetX MNXR99874

103. Glycerol-3-Phosphate Dehydrogenase (NAD), EC 1.1.1.94
   Glycerol 3-phosphate + Nicotinamide adenine dinucleotide ⇌ Dihydroxyacetone phosphate + proton + Nicotinamide adenine dinucleotide - reduced  (cytosol)
   Genes: SEVCU028_RS10480 or SEVCU028_RS10480
   MetaNetX MNXR2438

104. Alkaline Phosphatase, EC 3.1.3.1
   Dihydroxyacetone phosphate + Water → glycerone + hydrogenphosphate  (cytosol)
   Genes: uptA or EQW00_RS01715 or SEVCU028_RS11135
   MetaNetX MNXR662

105. glycerol-3-phosphate dehydrogenase (NADP), EC 1.1.1.94
   Glycerol 3-phosphate + Nicotinamide adenine dinucleotide phosphate → Dihydroxyacetone phosphate + proton + Nicotinamide adenine dinucleotide phosphate - reduced  (cytosol)
   Genes: SEVCU028_RS10480 or SEVCU028_RS10480
   Rhea 11099; KEGG R00844; MetaNetX MNXR99877

106. glycerol-3-phosphate dehydrogenase (ubiquinone-8), EC 1.1.99.5
   Glycerol 3-phosphate + Ubiquinone-8 → Dihydroxyacetone phosphate + Ubiquinol-8  (cytosol)
   Genes: EQW00_RS07740 or SEVCU028_RS07300
   MetaNetX MNXR69074

107. glycerol-3-phosphate dehydrogenase (menaquinone-8), EC 1.1.99.5
   Glycerol 3-phosphate + Menaquinone 8 → Dihydroxyacetone phosphate + Menaquinol 8  (cytosol)
   Genes: EQW00_RS07740 or SEVCU028_RS07300
   MetaNetX MNXR26706

108. glycerol-3-phosphate dehydrogenase (demethylmenaquinone-8), EC 1.1.99.5
   2-Demethylmenaquinone 8 + Glycerol 3-phosphate → 2-Demethylmenaquinol 8 + Dihydroxyacetone phosphate  (cytosol)
   Genes: EQW00_RS07740 or SEVCU028_RS07300
   MetaNetX MNXR69075

109. glycerol 3 phosphate dehydrogenase FAD irreversible
   Flavin adenine dinucleotide oxidized + Glycerol 3-phosphate → Dihydroxyacetone phosphate + Flavin adenine dinucleotide reduced  (cytosol)
   Genes: EQW00_RS07740 or SEVCU028_RS07300

110. Phosphatidylserine syntase (n-C18:0), EC 2.7.8.8
   CDP-1,2-dioctadecanoylglycerol + L-serine → CMP + proton + phosphatidylserine (dioctadecanoyl, n-C18:0)  (cytosol)
   MetaNetX MNXR69817

111. Phosphatidylserine decarboxylase (n-C18:0), EC 4.1.1.65
   proton + phosphatidylserine (dioctadecanoyl, n-C18:0) → Carbon dioxide + phosphatidylethanolamine (dioctadecanoyl, n-C18:0)  (cytosol)
   MetaNetX MNXR69806

112. anteisopentadecanoyl-UDP-glucosyltransferase (monoglucosyl)
   1,2-Dianteisopentadecanoyl-sn-glycerol + UDPglucose ⇌ proton + Monoglucosyl-1,2 dianteisopentadecanoylglycerol + UDP  (cytosol)
   Genes: SEVCU028_RS01125
   MetaNetX MNXR80532

113. anteisopentadecanoyl-UDP-glucosyltransferase (diglucosyl)
   Monoglucosyl-1,2 dianteisopentadecanoylglycerol + UDPglucose ⇌ Diglucosyl-1,2 dianteisopentadecanoylglycerol + proton + UDP  (cytosol)
   Genes: SEVCU028_RS01125
   MetaNetX MNXR80523

114. N-Acyl-L-amino-acid amidohydrolase
   N-Acyl-L-amino acid + Water ⇌ R total + proton + L-2-Amino acid  (cytosol)
   Genes: WP_002469286.1 or WP_002501869.1

115. 1,2-Diacyl-3-beta-D-galactosyl-sn-glycerol acylhydrolase
   D-Galactosyldiacylglycerol + 2 Water ⇌ Galactosylglycerol + 2 R total + 2 proton  (cytosol)
   Genes: SEVCU028_RS00460 or SEVCU028_RS00295

116. apolipoprotein N acyl transferase, EC 2.3.1.-
   Acetyl-CoA + Water + 2,3,4,5-Tetrahydrodipicolinate ⇌ N Acetyl L 2 amino 6 oxopimelate + Coenzyme A  (cytosol)
   Genes: 904317.3.1863.peg
   MetaNetX MNXR7835

117. 6-carboxyhexanoate-CoA ligase, EC 6.2.1.14
   ATP + Coenzyme A + Pimelate → AMP + Pimeloyl-CoA + Diphosphate  (cytosol)
   MetaNetX MNXR1141

118. CTP:D-fructose-6-phosphate 1-phosphotransferase
   CTP + D-Fructose 6-phosphate ⇌ CDP + D-Fructose 1,6-bisphosphate + proton  (cytosol)
   Genes: WP_002469116.1 or SEVCU028_RS03325 or SEVCU028_RS03330

119. diacylglycerol kinase (n-C12:0), EC 2.7.1.107
   1,2-Diacyl-sn-glycerol (didodecanoyl, n-C12:0) + ATP → ADP + proton + 1,2-didodecanoyl-sn-glycerol 3-phosphate  (cytosol)
   Genes: SEVCU028_RS10055 or WP_002440082.1 or WP_001830377.1
   MetaNetX MNXR94179

120. diacylglycerol kinase (n-C14:0), EC 2.7.1.107
   1,2-Diacyl-sn-glycerol (ditetradecanoyl, n-C14:0) + ATP → ADP + proton + 1,2-ditetradecanoyl-sn-glycerol 3-phosphate  (cytosol)
   Genes: WP_001830377.1 or WP_002440082.1 or SEVCU028_RS10055
   MetaNetX MNXR94180

121. diacylglycerol kinase (n-C14:1), EC 2.7.1.107
   1,2-Diacyl-sn-glycerol (ditetradec-7-enoyl, n-C14:1) + ATP → ADP + proton + 1,2-ditetradec-7-enoyl-sn-glycerol 3-phosphate  (cytosol)
   Genes: SEVCU028_RS10055 or WP_001830377.1 or WP_002440082.1
   MetaNetX MNXR94181

122. diacylglycerol kinase (n-C16:0), EC 2.7.1.107
   1,2-Diacyl-sn-glycerol (dihexadecanoyl, n-C16:0) + ATP → ADP + proton + 1,2-dihexadecanoyl-sn-glycerol 3-phosphate  (cytosol)
   Genes: WP_002440082.1 or WP_001830377.1 or SEVCU028_RS10055
   MetaNetX MNXR82117

123. diacylglycerol kinase (n-C16:1), EC 2.7.1.107
   1,2-Diacyl-sn-glycerol (dihexadec-9-enoyl, n-C16:1) + ATP → ADP + proton + 1,2-dihexadec-9-enoyl-sn-glycerol 3-phosphate  (cytosol)
   Genes: SEVCU028_RS10055 or WP_002440082.1 or WP_001830377.1
   MetaNetX MNXR94182

124. diacylglycerol kinase (n-C18:1), EC 2.7.1.107
   1,2-Diacyl-sn-glycerol (dioctadec-11-enoyl, n-C18:1) + ATP → ADP + proton + 1,2-dioctadec-11-enoyl-sn-glycerol 3-phosphate  (cytosol)
   Genes: SEVCU028_RS10055 or WP_001830377.1 or WP_002440082.1
   MetaNetX MNXR94184

125. Ethanolamine-Phosphate Cytidylyltransferase, EC 2.7.7.14
   (2-Aminoethyl)phosphonate + CTP + proton → CMP-2-aminoethylphosphonate + Diphosphate  (cytosol)
   Genes: SEVCU028_RS09935

126. Glycerophosphodiester Phosphodiesterase (Glycerophosphocholine), EC 3.1.4.2, 3.1.4.46
   sn-Glycero-3-phosphocholine + Water → Choline + Glycerol 3-phosphate + proton  (cytosol)
   Genes: (SEVCU028_RS09395 or WP_000958858.1 or SEVCU028_RS03270 or EQW00_RS05705 or WP_002439066.1) or SEVCU028_RS11230
   Rhea 16064; KEGG R01030; MetaNetX MNXR100410

127. Choline dehydrogenase (NADP)
   Choline + Nicotinamide adenine dinucleotide phosphate ⇌ betaine aldehyde + proton + Nicotinamide adenine dinucleotide phosphate - reduced  (cytosol)
   Genes: SEVCU028_RS02250 or WP_001832329.1 or WP_002468895.1 or SEVCU028_RS08025 or WP_001829310.1

128. Choline Kinase, EC 2.7.1.32
   ATP + Choline → ADP + choline phosphate(1-) + proton  (cytosol)
   Genes: SEVCU028_RS06420 or WP_002438735.1
   Rhea 12840; KEGG R01021; MetaNetX MNXR96702

129. Phosphatidylcholine:Sterol O-Acyltransferase, EC 2.3.1.43
   cholesterol + Phosphatidylcholine → lysophosphatidylcholine + cholesterol ester  (cytosol)
   Genes: WP_002469264.1 or SEVCU028_RS00020
   Rhea 21207; KEGG R02114

130. Lysolecithin 2,3-acylmutase
   2-Acyl-Sn-Glycero-3-Phosphocholine ⇌ lysophosphatidylcholine  (cytosol)
   Genes: SEVCU028_RS04310 or SEVCU028_RS05390 or glmM

131. Lysoplasmalogen Ethanolamine Phosphohydrolase, EC 3.1.4.38
   1-(1-Alkenyl)-Sn-Glycero-3-Phosphoethanolamine + Water → 1-(1-Alkenyl)-Sn-Glycerol + O-phosphonatoethanaminium(1-) + proton  (cytosol)
   Genes: WP_010959371.1
   Rhea 36202; KEGG R07380

132. Phosphoethanolamine Cytidyltransferase, EC 2.7.7.14
   CTP + O-phosphonatoethanaminium(1-) + proton → CDP-ethanolamine(1-) + Diphosphate  (cytosol)
   Genes: SEVCU028_RS09935
   Rhea 24595; KEGG R02038; MetaNetX MNXR102498

133. Alkyl Acylglycerol Phosphoethanolamine Transferase
   1-alkyl 2-acylglycerol + CDP-ethanolamine(1-) + proton → 1-alkyl 2-acylglycerol 3-phosphoethanolamine + CMP + Water  (cytosol)
   Genes: mraY or SEVCU028_RS06720

134. CDP-ethanolamine:N-acylsphingosine ethanolaminephosphotransferase
   CDP-ethanolamine(1-) + N-acylsphingosine → CMP + proton + Ceramide phosphoethanolamine  (cytosol)
   Genes: WP_002469217.1 or WP_002485425.1

135. S-Adenosyl-L-Methionine:Ethanolamine-Phosphate N-Methyltransferase, EC 2.1.1.103
   S-Adenosyl-L-methionine + O-phosphonatoethanaminium(1-) ⇌ N-methylethanolaminium phosphate(1-) + S-Adenosyl-L-homocysteine + proton  (cytosol)
   Genes: cobA
   KEGG R02037; MetaNetX MNXR105345

136. CTP:N-methylethanolamine-phosphate cytidylyltransferase
   N-methylethanolaminium phosphate(1-) + CTP + proton ⇌ CDP-N-methylethanolamine + Diphosphate  (cytosol)
   Genes: SEVCU028_RS03360 or EQW00_RS11040

137. anteisopentadecanoyl-Diacylglycerol kinase, EC 2.7.1.107
   1,2-Dianteisopentadecanoyl-sn-glycerol + ATP → ADP + proton + 1,2-dianteisopentadecanoyl-sn-glycerol 3-phosphate (12-methyl-tetradecanoyl, anteiso-C15)  (cytosol)
   Genes: SEVCU028_RS10055 or WP_002440082.1 or WP_001830377.1
   MetaNetX MNXR28714

138. isohexadecanoyl-Diacylglycerol kinase, EC 2.7.1.107
   1,2-Diisohexadecanoyl-sn-glycerol + ATP → ADP + proton + 1,2-diisohexadecanoyl-sn-glycerol 3-phosphate (14-methyl-pentadecanoyl, iso-C16)  (cytosol)
   Genes: SEVCU028_RS10055 or WP_001830377.1 or WP_002440082.1
   MetaNetX MNXR28715

139. isopentadecanoyl-Diacylglycerol kinase, EC 2.7.1.107
   1,2-Diisopentadecanoyl-sn-glycerol + ATP → ADP + proton + 1,2-diisopentadecanoyl-sn-glycerol 3-phosphate (13-methyl-tetradecanoyl, iso-C15)  (cytosol)
   Genes: SEVCU028_RS10055 or WP_001830377.1 or WP_002440082.1
   MetaNetX MNXR28713

140. isotetradecanoyl-Diacylglycerol kinase, EC 2.7.1.107
   1,2-Diisotetradecanoyl-sn-glycerol + ATP → ADP + proton + 1,2-diisotetradecanoyl-sn-glycerol 3-phosphate (12-methyl-tridecanoyl, iso-C14)  (cytosol)
   Genes: WP_001830377.1 or WP_002440082.1 or SEVCU028_RS10055
   MetaNetX MNXR28712

141. Lysophospholipase L1 (2-acylglycerophosphoethanolamine, n-C12:0), EC 3.1.1.5
   1-Acyl-sn-glycero-3-phosphoethanolamine (n-C12:0) + Water → laurate + sn-Glycero-3-phosphoethanolamine + proton  (cytosol)
   Genes: SEVCU028_RS09215 or EQW00_RS05520 or SEVCU028_RS07305 or EQW00_RS07735
   MetaNetX MNXR94194

142. Glycerophosphodiester phosphodiesterase (Glycerophosphoethanolamine), EC 3.1.4.46
   sn-Glycero-3-phosphoethanolamine + Water → Ethanolamine + Glycerol 3-phosphate + proton  (cytosol)
   Genes: (SEVCU028_RS09395 or SEVCU028_RS03270 or WP_000958858.1 or WP_002439066.1 or EQW00_RS05705) or SEVCU028_RS11230
   MetaNetX MNXR2803

143. Lysophospholipase L1 (2-acylglycerophosphoethanolamine, n-C14:0), EC 3.1.1.5
   1-Acyl-sn-glycero-3-phosphoethanolamine (n-C14:0) + Water → sn-Glycero-3-phosphoethanolamine + proton + tetradecanoate (n-C14:0)  (cytosol)
   Genes: EQW00_RS07735 or SEVCU028_RS09215 or EQW00_RS05520 or SEVCU028_RS07305
   MetaNetX MNXR3277

144. Lysophospholipase L1 (2-acylglycerophosphoethanolamine, n-C14:1), EC 3.1.1.5
   1-Acyl-sn-glycero-3-phosphoethanolamine (n-C14:1) + Water → sn-Glycero-3-phosphoethanolamine + proton + tetradecenoate (n-C14:1)  (cytosol)
   Genes: EQW00_RS07735 or SEVCU028_RS07305 or EQW00_RS05520 or SEVCU028_RS09215
   MetaNetX MNXR94195

145. Lysophospholipase L1 (2-acylglycerophosphoethanolamine, n-C16:0), EC 3.1.1.5
   1-Acyl-sn-glycero-3-phosphoethanolamine (n-C16:0) + Water → sn-Glycero-3-phosphoethanolamine + proton + Hexadecanoate (n-C16:0)  (cytosol)
   Genes: SEVCU028_RS07305 or EQW00_RS05520 or SEVCU028_RS09215 or EQW00_RS07735
   MetaNetX MNXR3279

146. Lysophospholipase L1 (2-acylglycerophosphoethanolamine, n-C16:1), EC 3.1.1.5
   1-Acyl-sn-glycero-3-phosphoethanolamine (n-C16:1) + Water → sn-Glycero-3-phosphoethanolamine + proton + Hexadecenoate (n-C16:1)  (cytosol)
   Genes: EQW00_RS07735 or SEVCU028_RS09215 or EQW00_RS05520 or SEVCU028_RS07305
   MetaNetX MNXR94196

147. Lysophospholipase L1 (2-acylglycerophosphoethanolamine, n-C18:0), EC 3.1.1.5
   1-Acyl-sn-glycero-3-phosphoethanolamine (n-C18:0) + Water → sn-Glycero-3-phosphoethanolamine + proton + octadecanoate (n-C18:0)  (cytosol)
   Genes: EQW00_RS07735 or EQW00_RS05520 or SEVCU028_RS09215 or SEVCU028_RS07305
   MetaNetX MNXR80382

148. Lysophospholipase L1 (2-acylglycerophosphoethanolamine, n-C18:1), EC 3.1.1.5
   1-Acyl-sn-glycero-3-phosphoethanolamine (n-C18:1) + Water → sn-Glycero-3-phosphoethanolamine + proton + octadecenoate (n-C18:1)  (cytosol)
   Genes: EQW00_RS07735 or SEVCU028_RS09215 or EQW00_RS05520 or SEVCU028_RS07305
   MetaNetX MNXR80383

149. Lysophospholipase L1 (2-acylglycerophosphoglycerol, n-C12:0), EC 3.1.1.5
   1-Acyl-sn-glycero-3-phosphoglycerol (n-C12:0) + Water → laurate + Glycerophosphoglycerol + proton  (cytosol)
   Genes: EQW00_RS07735 or SEVCU028_RS09215 or EQW00_RS05520 or SEVCU028_RS07305
   MetaNetX MNXR94197

150. Glycerophosphodiester phosphodiesterase (Glycerophosphoglycerol), EC 3.1.4.46
   Glycerophosphoglycerol + Water → Glycerol 3-phosphate + Glycerol + proton  (cytosol)
   Genes: (SEVCU028_RS09395 or SEVCU028_RS03270 or WP_000958858.1 or WP_002439066.1 or EQW00_RS05705) or SEVCU028_RS11230
   MetaNetX MNXR69183

151. Lysophospholipase L1 (2-acylglycerophosphoglycerol, n-C14:0), EC 3.1.1.5
   1-Acyl-sn-glycero-3-phosphoglycerol (n-C14:0) + Water → Glycerophosphoglycerol + proton + tetradecanoate (n-C14:0)  (cytosol)
   Genes: SEVCU028_RS09215 or EQW00_RS05520 or SEVCU028_RS07305 or EQW00_RS07735
   MetaNetX MNXR94198

152. Lysophospholipase L1 (2-acylglycerophosphoglycerol, n-C14:1), EC 3.1.1.5
   1-Acyl-sn-glycero-3-phosphoglycerol (n-C14:1) + Water → Glycerophosphoglycerol + proton + tetradecenoate (n-C14:1)  (cytosol)
   Genes: EQW00_RS07735 or EQW00_RS05520 or SEVCU028_RS09215 or SEVCU028_RS07305
   MetaNetX MNXR94199

153. Lysophospholipase L1 (2-acylglycerophosphoglycerol, n-C16:0), EC 3.1.1.5
   1-Acyl-sn-glycero-3-phosphoglycerol (n-C16:0) + Water → Glycerophosphoglycerol + proton + Hexadecanoate (n-C16:0)  (cytosol)
   Genes: EQW00_RS05520 or SEVCU028_RS09215 or SEVCU028_RS07305 or EQW00_RS07735
   MetaNetX MNXR94200

154. Lysophospholipase L1 (2-acylglycerophosphoglycerol, n-C16:1), EC 3.1.1.5
   1-Acyl-sn-glycero-3-phosphoglycerol (n-C16:1) + Water → Glycerophosphoglycerol + proton + Hexadecenoate (n-C16:1)  (cytosol)
   Genes: EQW00_RS05520 or SEVCU028_RS09215 or SEVCU028_RS07305 or EQW00_RS07735
   MetaNetX MNXR94201

155. Lysophospholipase L1 (2-acylglycerophosphoglycerol, n-C18:0), EC 3.1.1.5
   1-Acyl-sn-glycero-3-phosphoglycerol (n-C18:0) + Water → Glycerophosphoglycerol + proton + octadecanoate (n-C18:0)  (cytosol)
   Genes: EQW00_RS07735 or EQW00_RS05520 or SEVCU028_RS09215 or SEVCU028_RS07305
   MetaNetX MNXR94202

156. Lysophospholipase L1 (2-acylglycerophosphoglycerol, n-C18:1), EC 3.1.1.5
   1-Acyl-sn-glycero-3-phosphoglycerol (n-C18:1) + Water → Glycerophosphoglycerol + proton + octadecenoate (n-C18:1)  (cytosol)
   Genes: EQW00_RS07735 or SEVCU028_RS07305 or EQW00_RS05520 or SEVCU028_RS09215
   MetaNetX MNXR69346

157. Lysophospholipase L2 (2-acylglycerophosphotidate, n-C12:0), EC 3.1.1.5
   2-dodecanoyl-sn-glycerol 3-phosphate + Water → laurate + Glycerol 3-phosphate + 2 proton  (cytosol)
   Genes: EQW00_RS07735 or EQW00_RS05520 or SEVCU028_RS09215 or SEVCU028_RS07305
   MetaNetX MNXR69347

158. Lysophospholipase L2 (2-acylglycerophosphotidate, n-C14:0), EC 3.1.1.5
   2-tetradecanoyl-sn-glycerol 3-phosphate + Water → Glycerol 3-phosphate + 2 proton + tetradecanoate (n-C14:0)  (cytosol)
   Genes: SEVCU028_RS09215 or EQW00_RS05520 or SEVCU028_RS07305 or EQW00_RS07735
   MetaNetX MNXR69348

159. Lysophospholipase L2 (2-acylglycerophosphotidate, n-C14:1), EC 3.1.1.5
   2-tetradec-7-enoyl-sn-glycerol 3-phosphate + Water → Glycerol 3-phosphate + 2 proton + tetradecenoate (n-C14:1)  (cytosol)
   Genes: SEVCU028_RS07305 or EQW00_RS05520 or SEVCU028_RS09215 or EQW00_RS07735
   MetaNetX MNXR69349

160. Lysophospholipase L2 (2-acylglycerophosphotidate, n-C16:0), EC 3.1.1.5
   2-hexadecanoyl-sn-glycerol 3-phosphate + Water → Glycerol 3-phosphate + 2 proton + Hexadecanoate (n-C16:0)  (cytosol)
   Genes: EQW00_RS07735 or SEVCU028_RS07305 or EQW00_RS05520 or SEVCU028_RS09215
   MetaNetX MNXR83224

161. Lysophospholipase L2 (2-acylglycerophosphotidate, n-C16:1), EC 3.1.1.5
   2-hexadec-9-enoyl-sn-glycerol 3-phosphate + Water → Glycerol 3-phosphate + 2 proton + Hexadecenoate (n-C16:1)  (cytosol)
   Genes: EQW00_RS05520 or SEVCU028_RS09215 or SEVCU028_RS07305 or EQW00_RS07735
   MetaNetX MNXR80385

162. Lysophospholipase L2 (2-acylglycerophosphotidate, n-C18:0), EC 3.1.1.5
   2-octadecanoyl-sn-glycerol 3-phosphate + Water → Glycerol 3-phosphate + 2 proton + octadecanoate (n-C18:0)  (cytosol)
   Genes: SEVCU028_RS07305 or EQW00_RS05520 or SEVCU028_RS09215 or EQW00_RS07735
   MetaNetX MNXR83225

163. Lysophospholipase L2 (2-acylglycerophosphotidate, n-C18:1), EC 3.1.1.5
   2-octadec-11-enoyl-sn-glycerol 3-phosphate + Water → Glycerol 3-phosphate + 2 proton + octadecenoate (n-C18:1)  (cytosol)
   Genes: EQW00_RS07735 or SEVCU028_RS09215 or EQW00_RS05520 or SEVCU028_RS07305
   MetaNetX MNXR69352

164. Lysophospholipase L2 (2-acylglycerophosphoethanolamine, n-C12:0), EC 3.1.1.5
   2-Acyl-sn-glycero-3-phosphoethanolamine (n-C12:0) + Water → laurate + sn-Glycero-3-phosphoethanolamine + proton  (cytosol)
   Genes: EQW00_RS07735 or SEVCU028_RS07305 or EQW00_RS05520 or SEVCU028_RS09215
   MetaNetX MNXR94217

165. Lysophospholipase L2 (2-acylglycerophosphoethanolamine, n-C14:0), EC 3.1.1.5
   2-Acyl-sn-glycero-3-phosphoethanolamine (n-C14:0) + Water → sn-Glycero-3-phosphoethanolamine + proton + tetradecanoate (n-C14:0)  (cytosol)
   Genes: EQW00_RS07735 or SEVCU028_RS07305 or EQW00_RS05520 or SEVCU028_RS09215
   MetaNetX MNXR3312

166. Lysophospholipase L2 (2-acylglycerophosphoethanolamine, n-C14:1), EC 3.1.1.5
   2-Acyl-sn-glycero-3-phosphoethanolamine (n-C14:1) + Water → sn-Glycero-3-phosphoethanolamine + proton + tetradecenoate (n-C14:1)  (cytosol)
   Genes: SEVCU028_RS07305 or SEVCU028_RS09215 or EQW00_RS05520 or EQW00_RS07735
   MetaNetX MNXR94218

167. Lysophospholipase L2 (2-acylglycerophosphoethanolamine, n-C16:0), EC 3.1.1.5
   2-Acyl-sn-glycero-3-phosphoethanolamine (n-C16:0) + Water → sn-Glycero-3-phosphoethanolamine + proton + Hexadecanoate (n-C16:0)  (cytosol)
   Genes: EQW00_RS07735 or SEVCU028_RS09215 or EQW00_RS05520 or SEVCU028_RS07305
   MetaNetX MNXR69370

168. Lysophospholipase L2 (2-acylglycerophosphoethanolamine, n-C16:1), EC 3.1.1.5
   2-Acyl-sn-glycero-3-phosphoethanolamine (n-C16:1) + Water → sn-Glycero-3-phosphoethanolamine + proton + Hexadecenoate (n-C16:1)  (cytosol)
   Genes: EQW00_RS07735 or SEVCU028_RS07305 or EQW00_RS05520 or SEVCU028_RS09215
   MetaNetX MNXR94219

169. Lysophospholipase L2 (2-acylglycerophosphoethanolamine, n-C18:0), EC 3.1.1.5
   2-Acyl-sn-glycero-3-phosphoethanolamine (n-C18:0) + Water → sn-Glycero-3-phosphoethanolamine + proton + octadecanoate (n-C18:0)  (cytosol)
   Genes: EQW00_RS07735 or SEVCU028_RS07305 or EQW00_RS05520 or SEVCU028_RS09215
   MetaNetX MNXR69371

170. Lysophospholipase L2 (2-acylglycerophosphoethanolamine, n-C18:1), EC 3.1.1.5
   2-Acyl-sn-glycero-3-phosphoethanolamine (n-C18:1) + Water → sn-Glycero-3-phosphoethanolamine + proton + octadecenoate (n-C18:1)  (cytosol)
   Genes: SEVCU028_RS09215 or EQW00_RS05520 or SEVCU028_RS07305 or EQW00_RS07735
   MetaNetX MNXR94220

171. Lysophospholipase L2 (2-acylglycerophosphoglycerol, n-C12:0), EC 3.1.1.5
   2-Acyl-sn-glycero-3-phosphoglycerol (n-C12:0) + Water → laurate + Glycerophosphoglycerol + proton  (cytosol)
   Genes: SEVCU028_RS09215 or EQW00_RS05520 or SEVCU028_RS07305 or EQW00_RS07735
   MetaNetX MNXR94221

172. Lysophospholipase L2 (2-acylglycerophosphoglycerol, n-C14:0), EC 3.1.1.5
   2-Acyl-sn-glycero-3-phosphoglycerol (n-C14:0) + Water → Glycerophosphoglycerol + proton + tetradecanoate (n-C14:0)  (cytosol)
   Genes: SEVCU028_RS07305 or EQW00_RS05520 or SEVCU028_RS09215 or EQW00_RS07735
   MetaNetX MNXR94222

173. Lysophospholipase L2 (2-acylglycerophosphoglycerol, n-C14:1), EC 3.1.1.5
   2-Acyl-sn-glycero-3-phosphoglycerol (n-C14:1) + Water → Glycerophosphoglycerol + proton + tetradecenoate (n-C14:1)  (cytosol)
   Genes: SEVCU028_RS07305 or EQW00_RS05520 or SEVCU028_RS09215 or EQW00_RS07735
   MetaNetX MNXR94223

174. Lysophospholipase L2 (2-acylglycerophosphoglycerol, n-C16:0), EC 3.1.1.5
   2-Acyl-sn-glycero-3-phosphoglycerol (n-C16:0) + Water → Glycerophosphoglycerol + proton + Hexadecanoate (n-C16:0)  (cytosol)
   Genes: EQW00_RS07735 or SEVCU028_RS07305 or EQW00_RS05520 or SEVCU028_RS09215
   MetaNetX MNXR94224

175. Lysophospholipase L2 (2-acylglycerophosphoglycerol, n-C16:1), EC 3.1.1.5
   2-Acyl-sn-glycero-3-phosphoglycerol (n-C16:1) + Water → Glycerophosphoglycerol + proton + Hexadecenoate (n-C16:1)  (cytosol)
   Genes: EQW00_RS07735 or SEVCU028_RS09215 or EQW00_RS05520 or SEVCU028_RS07305
   MetaNetX MNXR94225

176. Lysophospholipase L2 (2-acylglycerophosphoglycerol, n-C18:0), EC 3.1.1.5
   2-Acyl-sn-glycero-3-phosphoglycerol (n-C18:0) + Water → Glycerophosphoglycerol + proton + octadecanoate (n-C18:0)  (cytosol)
   Genes: EQW00_RS07735 or SEVCU028_RS09215 or EQW00_RS05520 or SEVCU028_RS07305
   MetaNetX MNXR94226

177. Lysophospholipase L2 (2-acylglycerophosphoglycerol, n-C18:1), EC 3.1.1.5
   2-Acyl-sn-glycero-3-phosphoglycerol (n-C18:1) + Water → Glycerophosphoglycerol + proton + octadecenoate (n-C18:1)  (cytosol)
   Genes: EQW00_RS07735 or SEVCU028_RS07305 or EQW00_RS05520 or SEVCU028_RS09215
   MetaNetX MNXR94227

Subsystem: Glycerophospholipid metabolism